Energy Metabolism in Cereibacter sphaeroides ATCC 17029
Subsystem of Rhodobacter sphaeroides ATCC 17029 (jmcamza/biotech-strains-gems), a genome-scale metabolic model of Cereibacter sphaeroides ATCC 17029. It holds 4 reactions and 4 genes.
The model file names no subsystems; reactions are grouped by the subsystem or pathway that their identifiers have in BiGG, VMH, KEGG or MetaCyc, so a group may be only a fragment of its pathway.

1. Cytochrome-c oxidase (2 protons translocated) periplasm, EC 1.9.3.1
   4 H+ [cytosol] + 0.5 O2 [cytosol] + 2 Ferrocytochrome C [cytosol] -> H2O [cytosol] + 2 H+ [periplasm] + 2 Ferricytochrome c [cytosol]

2. Cytochrome b Cytochrome c electron transfer
   Ferrocytochrome c C42H53FeN8O6S2 + Ferricytochrome c <-> Ferricytochrome b + Ferrocytochrome C  (cytosol)
   Genes: WP_011840774.1

3. Cytochrome b Menaquinone oxidoreductase
   Menaquinol 8 [cytosol] + 2 Ferricytochrome b [cytosol] -> Menaquinone 8 [cytosol] + 2 H+ [periplasm] + 2 Ferrocytochrome c C42H53FeN8O6S2 [cytosol]

4. Hydrogenase (menaquinone8: 2 protons)
   2 H+ [cytosol] + H2 [cytosol] + Menaquinone 8 [cytosol] -> Menaquinol 8 [cytosol] + 2 H+ [extracellular space]
   Genes: WP_002720661.1 and WP_009566012.1 and WP_011841469.1

Genes: WP_011840774.1, WP_002720661.1, WP_009566012.1, WP_011841469.1